Benzoate degradation in Propionibacterium freudenreichii subsp. shermanii (strain ATCC 9614 / CIP 103027 / CIRM-BIA1)
Subsystem of Path2Models BMID000000141126, a genome-scale metabolic model of Propionibacterium freudenreichii subsp. shermanii (strain ATCC 9614 / CIP 103027 / CIRM-BIA1). It holds 4 reactions and 5 genes.
The model assigns no subsystems; reactions are grouped by the KEGG pathway of their KEGG reaction, so a group may be only a fragment of its pathway. Arrows are two-way because the pipeline did not curate directions.

1. (S)-3-Hydroxybutanoyl-CoA hydro-lyase, EC 4.2.1.-, 4.2.1.116, 4.2.1.17, 4.2.1.55
   H2O + crotonoyl-CoA(4-) <-> (S)-3-hydroxybutanoyl-CoA(4-)  (intracellular)
   Genes: PFREUD_06950

2. Acetyl-CoA:acetyl-CoA C-acetyltransferase, EC 2.3.1.16, 2.3.1.9
   CoA + acetoacetyl-CoA(4-) <-> 2 acetyl-CoA(4-)  (intracellular)
   Genes: PFREUD_02820

3. 4-Carboxymuconolactone carboxy-lyase, EC 4.1.1.44
   H(+) + 2-(carboxylatomethyl)-5-oxo-2,5-dihydro-2-furoate(2-) <-> CO(2) + 5-oxo-4,5-dihydro-2-furylacetate  (intracellular)
   Genes: PFREUD_07010 or PFREUD_19900

4. benzene,NADH:oxygene 1,2-oxidoreductase, EC 1.14.12.3
   H(+) + NADH(2-) + benzene + dioxygen <-> cis-1,2-dihydrobenzene-1,2-diol + NAD(+)  (intracellular)
   Genes: PFREUD_14960